One subsystem of E_coli_KTE31_388739.3_gf_def (MGXlab/DNNGIOR), a genome-scale metabolic model of an organism or community that the file does not name: 6 reactions.
The model file names no subsystems; reactions are grouped by the subsystem or pathway that their identifiers have in BiGG, VMH, KEGG or MetaCyc, so a group may be only a fragment of its pathway.

1. glycine oxidase, EC 1.4.3.19
   O2 + Glycine => Iminoglycine + H2O2  (cytosol)

2. 2-Methyl-4-amino-5-hydroxymethylpyrimidine-diphosphate:4-methyl-5-, EC 2.5.1.3
   4-Methyl-5--2-phosphoethyl-thiazole + 4-Amino-2-methyl-5-diphosphomethylpyrimidine => Thiamine phosphate + PPi  (cytosol)

3. ATP:4-amino-5-hydroxymethyl-2-methylpyrimidine 5-phosphotransferase, EC 2.7.1.49
   Toxopyrimidine + ATP => 4-Amino-5-phosphomethyl-2-methylpyrimidine + ADP + H+  (cytosol)

4. 5-amino-1-(5-phospho-D-ribosyl)imidazole formate-lyase (decarboxylating, 4-amino-2-methyl-5-phosphomethylpyrimidine-forming), EC 4.1.99.17
   S-Adenosyl-L-methionine + AIR <=> CO + Formate + L-Methionine + H+ + 4-Amino-5-phosphomethyl-2-methylpyrimidine + 5'-Deoxyadenosine  (cytosol)

5. ATP:thiamin pyrophosphotransferase, EC 2.7.6.2
   Thiamin + ATP => AMP + TPP + H+  (cytosol)

6. 1-Deoxy-D-xylulose-5-phosphate pyruvate-lyase (carboxylating), EC 2.2.1.7
   Pyruvate + H+ + Glyceraldehyde3-phosphate => CO2 + 1-deoxy-D-xylulose5-phosphate  (cytosol)

Subsystem: Thiamine metabolism